blankName (saracardoso/Metabolic_Models): Cholesterol metabolism
Organism: Homo sapiens
57 reactions and 31 genes.

- acetoacetyl-CoA + acetyl-CoA + H2O → CoA + H+ + HMG-CoA in the cytosol. MAR01437 (EC 2.3.3.10), encoded by HMGCS1. PMID 7913309, 11087424, 11108725, 1358203, 7893153.
- (R)-5-diphosphomevalonate + ATP → ADP + CO2 + isopentenyl-pPP + Pi in the cytosol. MAR01451 (EC 4.1.1.33), encoded by MVD. PMID 8626466, 11108725, 12121718, 12520181, 12736493, 12913254, 14972328, 15467276, 17180682, 8626466, 9375384.
- dimethylallyl-PP + isopentenyl-pPP → geranyl-PP + PPi in the cytosol. MAR01457 (EC 2.5.1.1, 2.5.1.10, 2.5.1.29), encoded by GGPS1 or FDPS. PMID 10026212, 9741684, 16684881, 11108725, 12121718, 17180682, 7295734, 8119922, 8188698.
- geranyl-PP + isopentenyl-pPP → farnesyl-PP + PPi in the cytosol. MAR01460 (EC 2.5.1.1, 2.5.1.10, 2.5.1.29), encoded by GGPS1 or FDPS. PMID 10026212, 9741684, 16684881, 11108725, 12121718, 17180682, 7295734, 8119922, 8188698.
- H+ + NADH + O2 + provitamin D3 → 27alpha-hydroxy-7-dehydrocholesterol + H2O + NAD+ in the cytosol. MAR01531 (EC 1.14.13.15), encoded by CYP27A1. PMID 11254748, 12581873.
- H+ + NADPH + zymosterol → cholestenol + NADP+ in the cytosol. MAR01570 (EC 1.3.1.72), encoded by DHCR24. PMID 12162789, 9291139, 9638657. Closed in the default model.
- HMG-CoA → acetoacetate + acetyl-CoA in the mitochondria. MAR01577 (EC 4.1.3.4), encoded by HMGCL or HMGCLL1. PMID 8440722, 164460, 8440722. Closed in the default model.
- acetoacetate + ATP + CoA → acetoacetyl-CoA + AMP + PPi in the mitochondria. MAR01576 (EC 6.2.1.16), encoded by AACS. PMID 4073493.
- acetoacetyl-CoA + CoA ⇌ 2 acetyl-CoA in the peroxisome. MAR03105 (EC 2.3.1.9), encoded by ACAT2. PMID 10064897, 10806397, 1121274, 11330060, 15733928, 1679347, 16927236, 17236799, 1735445, 1979337, 3194209, 6131897, 6378901, 7911016, 8241273.
- 2 H+ + HMG-CoA + 2 NADPH → (R)-mevalonate + CoA + 2 NADP+ in the peroxisome. MAR04630 (EC 1.1.1.34), encoded by HMGCR. PMID 10698924, 11108725, 12454262, 3745272, 3883347.
- (R)-mevalonate + ATP → ADP + H+ + (R)-5-phosphomevalonate in the peroxisome. Mevalonate Kinase (ATP) (EC 2.7.1.36), encoded by MVK. PMID 11111079. Closed in the default model.
- ATP + (R)-5-phosphomevalonate → ADP + (R)-5-diphosphomevalonate in the peroxisome. Phosphomevalonate Kinase (EC 2.7.4.2), encoded by PMVK. PMID 11111079. Closed in the default model.
- ATP + (R)-5-diphosphomevalonate → ADP + CO2 + isopentenyl-pPP + Pi in the peroxisome. Diphosphomevalonate Decarboxylase (EC 4.1.1.33), encoded by MVD. PMID 8188698. Closed in the default model.
- isopentenyl-pPP + dimethylallyl-PP → PPi + geranyl-PP in the peroxisome. Dimethylallyltranstransferase (EC 2.5.1.1), encoded by FDPS. PMID 8188698.
- isopentenyl-pPP + geranyl-PP → PPi + farnesyl-PP in the peroxisome. Geranyltranstransferase (EC 2.5.1.10), encoded by FDPS. PMID 8188698.
- isopentenyl-pPP ⇌ dimethylallyl-PP in the peroxisome. Isopentenyl-Diphosphate D-Isomerase (EC 5.3.3.2), encoded by IDI1 or IDI2. PMID 11111079.
- HMG-CoA → acetyl-CoA + acetoacetate in the peroxisome. Hydroxymethylglutaryl Coenzyme A Lyase (EC 4.1.3.4), encoded by HMGCL. PMID 11111079. Closed in the default model.
- 2 H+ + lanosterol + 3 NADPH + 3 O2 → 4,4-dimethyl-5alpha-cholesta-8,14,24-trien-3beta-ol + formate + 4 H2O + 3 NADP+ in the cytosol. Cytochrome P450 Lanosterol 14-Alpha-Demethylase (NADP) (EC 1.14.14.1), encoded by CYP4F8. PMID 10405341.
- cholesterol + H+ + NADPH + O2 → H2O + NADP+ + 20-hydroxycholesterol in the mitochondria. Cholesterol Monooxygenase, no gene assigned. PMID 1525048. Closed in the default model.
- H+ + NADPH + 2 farnesyl-PP → NADP+ + 2 PPi + squalene in the endoplasmic reticulum. Squalene Synthase (EC 2.5.1.21), encoded by FDFT1. PMID 1318747.
- H+ + NADPH + O2 + squalene → H2O + NADP+ + squalene 2,3-oxide in the endoplasmic reticulum. Squalene Epoxidase, Endoplasmic Reticular (NADP) (EC 1.14.99.7), encoded by SQLE. PMID 1964954.
- squalene 2,3-oxide → lanosterol in the endoplasmic reticulum. Lanosterol Synthase (EC 5.4.99.7), encoded by LSS. PMID 17925399, 17925400, 18830876, 18830877.
- 2 H+ + 3 NADPH + 3 O2 + lanosterol → formate + 4 H2O + 3 NADP+ + 4,4-dimethyl-5alpha-cholesta-8,14,24-trien-3beta-ol in the endoplasmic reticulum. Lanosterol, NADPH:Oxygen Oxidoreductase (14-Methyl Cleaving) (EC 1.14.13.70), encoded by CYP51A1. PMID 11969204, 7946524.
- H+ + NADPH + 4,4-dimethyl-5alpha-cholesta-8,14,24-trien-3beta-ol → NADP+ + 14-demethyllanosterol in the endoplasmic reticulum. C-14 Sterol Reductase (EC 1.3.1.70), encoded by TM7SF2. PMID 16784888.
- 3 H+ + 3 NADPH + 3 O2 + 14-demethyllanosterol → 4 H2O + 3 NADP+ + 4alpha-carboxy-4beta-methyl-5alpha-cholesta-8,24-dien-3beta-ol in the endoplasmic reticulum. C-4 Sterol Methyl Oxidase (4, 4-Dimethylzymosterol) (EC 4.2.1.17), encoded by MSMO1.
- NADP+ + 4alpha-carboxy-4beta-methyl-5alpha-cholesta-8,24-dien-3beta-ol → CO2 + H+ + NADPH + 3-keto-4-methylzymosterol in the endoplasmic reticulum. C-3 Sterol Dehydrogenase (4-Methylzymosterol), encoded by NSDHL. PMID 10710235, 14506130.
- NADP+ + O2 + 3-keto-4-methylzymosterol → CO2 + H+ + NADPH + Zymosterol Intermediate 2 in the endoplasmic reticulum. C-4 Methyl Sterol Oxidase, encoded by NSDHL. Closed in the default model.
- H+ + NADPH + Zymosterol Intermediate 2 → NADP+ + zymosterol in the endoplasmic reticulum. C-3 Sterol Keto Reductase (Zymosterol) (EC 4.2.1.17), encoded by HSD17B4. PMID 12829805. Closed in the default model.
- zymosterol → 5alpha-cholesta-7,24-dien-3beta-ol in the endoplasmic reticulum. 3-Beta-Hydroxysteroid-Delta (8), Delta (7)-Isomerase (EC 5.3.3.5), encoded by EBP. PMID 10391219.
- H+ + NADPH + O2 + 5alpha-cholesta-7,24-dien-3beta-ol → 2 H2O + NADP+ + 7-dehydrodesmosterol in the endoplasmic reticulum. Lathosterol Oxidase (EC 1.3.3.2), encoded by SC5D. PMID 10344195.
- H+ + NADPH + 7-dehydrodesmosterol → NADP+ + desmosterol in the endoplasmic reticulum. 7-Dehydrocholesterol Reductase (EC 1.3.1.21), encoded by DHCR7. PMID 9465114.
- FADH2 + desmosterol → cholesterol + FAD in the endoplasmic reticulum. 24-Dehydrocholesterol Reductase [Precursor] (EC 2.3.1.42), encoded by DHCR24. PMID 17984220, 19520779, 19520780. Closed in the default model.
- H+ + NADPH + desmosterol → cholesterol + NADP+ in the endoplasmic reticulum. Desmosterol Reductase, encoded by DHCR24. PMID 17015489, 18216769, 6833883, 11229876. Closed in the default model.
- H+ + NADPH + zymosterol ⇌ NADP+ + cholestenol in the endoplasmic reticulum. Delta24-Sterol Reductase (EC 1.3.1.72), encoded by DHCR24. PMID 12162789, 9291139, 9638657.
- cholestenol → lathosterol in the endoplasmic reticulum. 3-Beta-Hydroxysteroid-Delta (8), Delta (7)-Isomerase (EC 5.3.3.5), encoded by EBP. PMID 10391219.
- H+ + NADPH + O2 + lathosterol → 2 H2O + NADP+ + provitamin D3 in the endoplasmic reticulum. Lathosterol Oxidase (EC 1.3.3.2), encoded by SC5D or CYP7A1. PMID 10344195. Closed in the default model.
- H+ + NADPH + provitamin D3 → cholesterol + NADP+ in the endoplasmic reticulum. 7-Dehydrocholesterol Reductase (EC 1.3.1.21), encoded by DHCR7. PMID 15670717.
- NADP+ + lathosterol → H+ + NADPH + 5alpha-cholesta-7,24-dien-3beta-ol in the endoplasmic reticulum. Lanosterol D24-Reductase (EC 1.3.1.72), encoded by DHCR24. PMID 7946524. Closed in the default model.
- lathosterol ⇌ cholestenol in the endoplasmic reticulum. 5Alpha-Cholest-7-En-3Beta-Ol Delta7-Delta8-Isomerase (EC 5.3.3.5), encoded by EBP. PMID 12133002, 4475632, 5810070.
- NAD+ + O2 + 3-keto-4-methylzymosterol → CO2 + H+ + NADH + Zymosterol Intermediate 2 in the endoplasmic reticulum. C-4 Methyl Sterol Oxidase, encoded by MSMO1 or NSDHL. Closed in the default model.
- 3 H+ + NADP+ + 3-keto-4-methylzymosterol ⇌ NADPH + 4alpha-methylzymosterol in the endoplasmic reticulum. Hydroxysteroid (17-Beta) Dehydrogenase 7 (EC 1.1.1.270), encoded by HSD17B7. PMID 10544267, 12732193, 12829805.
- 2 H2O + 4alpha-methylzymosterol → CO2 + 6 H+ + zymosterol in the endoplasmic reticulum. Biosynthesis of Steroids Enzyme Catalyzed, no gene assigned. PMID 11108725.
- NAD+ + 4alpha-carboxy-4beta-methyl-5alpha-cholesta-8,24-dien-3beta-ol → CO2 + H+ + NADH + 3-keto-4-methylzymosterol in the endoplasmic reticulum. C-3 Sterol Dehydrogenase (4-Methylzymosterol), encoded by NSDHL. PMID 12829805. Closed in the default model.
- NADP+ + 14-demethyllanosterol → H+ + NADPH + 4,4-dimethyl-5alpha-cholesta-8,14,24-trien-3beta-ol in the endoplasmic reticulum. 4, 4-Dimethyl-5A-Cholesta-8, 24-Dien-3B-Ol:NADP+ D14-Oxidoreductase (EC 1.3.1.70), encoded by TM7SF2. PMID 11969204, 7946524. Closed in the default model.
- H+ + NADPH + 2 O2 + 14-demethyllanosterol → 2 H2O + NADP+ + 4alpha-carboxy-4beta-methyl-5alpha-cholesta-8,24-dien-3beta-ol in the endoplasmic reticulum. Methylsterol Monooxygenase (EC 1.14.13.72), no gene assigned. PMID 14653780, 6299366, 7430141. Closed in the default model.
- H+ + NADPH + presqualene-PP ⇌ NADP+ + PPi + squalene in the endoplasmic reticulum. Presqualene Diphosphate:Farnesyl-Diphosphate Farnesyltransferase (EC 2.5.1.21), encoded by FDFT1. PMID 10449533, 1527001, 7864626, 8509416.
- 2 farnesyl-PP ⇌ PPi + presqualene-PP in the endoplasmic reticulum. Farnesyl-Diphosphate:Farnesyl-Diphosphate Farnesyltransferase (EC 2.5.1.21), encoded by FDFT1. PMID 11108725, 1527001, 17180682, 7864626, 8509416.
- 3 24,25-dihydrolanosterol + CO2 → 2 H2O + 3 4,4-Dimethylcholesta-8(9),14-Dien-3Beta-Ol + 4 One Carbon Unit in the cytosol. RE3180C, no gene assigned. PMID 11111101. Closed in the default model.
- H+ + NADPH + 4,4-Dimethylcholesta-8(9),14-Dien-3Beta-Ol → 4,4-dimethyl-5alpha-cholesta-8-en-3-beta-ol + NADP+ in the cytosol. Delta14-Sterol Reductase (EC 1.3.1.70), encoded by TM7SF2. PMID 11111101. Closed in the default model.
- CO2 + 3 lanosterol → 3 4,4-dimethyl-5alpha-cholesta-8,14,24-trien-3beta-ol + 2 H2O + 4 One Carbon Unit in the cytosol. RE3181C, no gene assigned. PMID 11111101. Closed in the default model.
- H2O + 1-Gamma-Linolenoyl-Cholesterol, Cholesterol-Ester (18:3, Delta 6, 9, 12) → cholesterol + gamma-linolenate + H+ in the lysosome. Hydrolysis of 1-Gamma-Linolenoyl-Cholesterol, Cholesterol-Ester (18:3, Delta 6, 9, 12) (EC 3.1.1.13), encoded by LIPA or CEL. PMID 377822.
- H2O + 1-Linoleoyl-Cholesterol, Cholesterol-Ester (18:2, Delta 9, 12) → cholesterol + H+ + linoleate in the lysosome. Hydrolysis of 1-Linoleoyl-Cholesterol, Cholesterol-Ester (18:2, Delta 9, 12) (EC 3.1.1.13), encoded by LIPA or CEL. PMID 377822.
- H2O + 1-Vaccenoyl-Cholesterol, Cholesterol-Ester (18:1, Delta 11) → cholesterol + cis-vaccenic acid + H+ in the lysosome. Hydrolysis of 1-Vaccenoyl-Cholesterol, Cholesterol-Ester (18:1, Delta 11) (EC 3.1.1.13), encoded by LIPA or CEL. PMID 377822.
- H2O + 1-Timnodnoyl-Cholesterol, Cholesterol-Ester (20:5, Delta 5,8,11,14,17) → cholesterol + EPA + H+ in the lysosome. Hydrolysis of 1-Timnodnoyl-Cholesterol, Cholesterol-Ester (20:5, Delta 5, 8, 11, 14, 17) (EC 3.1.1.13), encoded by LIPA or CEL. PMID 377822.
- H2O + Cholesteryl Arachidonate, Cholesterol-Ester (20:4, Delta 5,8,11,14) → arachidonate + cholesterol + H+ in the lysosome. Hydrolysis of Cholesteryl Arachidonate, Cholesterol-Ester (20:4, Delta 5, 8, 11, 14) (EC 3.1.1.13), encoded by LIPA or CEL. PMID 377822.
- H2O + Cholesteryl Docosahexanoate, Cholesterol-Ester (22:6, Delta 4,7,10,13,16,19) → cholesterol + DHA + H+ in the lysosome. Hydrolysis of Cholesteryl Docosahexanoate, Cholesterol-Ester (22:6, Delta 4, 7, 10, 13, 16, 19) (EC 3.1.1.13), encoded by LIPA or CEL. PMID 377822.
- (R)-mevalonate + H+ → H2O + Mevalonate-Lactone in the cytosol. Formation of Mevalonate-Lactone, no gene assigned. PMID 11522061. Closed in the default model.